Exchange and demand reactions in Klebsiella pneumoniae VAKPC309
Subsystem of AGORA2 Klebsiella pneumoniae VAKPC309, a genome-scale metabolic model of Klebsiella pneumoniae VAKPC309, version 2.01. It holds 2 reactions.

Boundary reactions, cytoplasm, leaves the system: N-Methyl-2-oxoglutaramate.

Boundary reactions, extracellular, both ways: mucolactone.